One subsystem of AAA028A23Balanced (celawson87/reverseEcology), a genome-scale metabolic model of an organism or community that the file does not name: 3 reactions and 1 gene.

1. sn-Glycero-3-phosphoethanolamine glycerophosphohydrolase, EC 3.1.4.2, 3.1.4.46
   H2O + Glycerophosphoethanolamine => Glycerol-3-phosphate + Aminoethanol  (cytoplasm)
   Genes: kb|g.236164.CDS.610

2. Glycerophosphodiester phosphodiesterase (Glycerophosphoglycerol), EC 3.1.4.46
   H2O + Glycerophosphoglycerol => Glycerol-3-phosphate + Glycerol  (cytoplasm)
   Genes: kb|g.236164.CDS.610

3. sn-Glycero-3-phosphocholine glycerophosphohydrolase, EC 3.1.4.2, 3.1.4.46
   H2O + Glycerophosphocholine => Glycerol-3-phosphate + Choline  (cytoplasm)
   Genes: kb|g.236164.CDS.610

Subsystem: Glycerol and Glycerol-3-phosphate Uptake and Utilization